Reactions with no subsystem in Escherichia coli (genome 562.58452) (part 3 of 5)
Subsystem of BiGGr 562_58452, a genome-scale metabolic model of Escherichia coli (genome 562.58452). It holds 579 reactions and 249 genes.

227. Ribonucleoside-triphosphate reductase (CTP) (flavodoxin) (__Ecoli_panGEMs__RNTR3c2)
   CTP(4-) + 2 Flavodoxin reduced + 2 hydron → dCTP(4-) + 2 Flavodoxin semi oxidized + H2O  (cytosol)
   Genes: (OKBOCJPD_04199 and OKBOCJPD_03057 and OKBOCJPD_03877 and OKBOCJPD_03878) or (OKBOCJPD_04199 and OKBOCJPD_00796 and OKBOCJPD_03877 and OKBOCJPD_03878) or (OKBOCJPD_00796 and OKBOCJPD_03877) or (OKBOCJPD_03057 and OKBOCJPD_03877)

228. Ribonucleoside-triphosphate reductase (UTP) (flavodoxin) (__Ecoli_panGEMs__RNTR4c2)
   2 Flavodoxin reduced + 2 hydron + UTP(4-) → dUTP(4-) + 2 Flavodoxin semi oxidized + H2O  (cytosol)
   Genes: (OKBOCJPD_04199 and OKBOCJPD_03057 and OKBOCJPD_03877 and OKBOCJPD_03878) or (OKBOCJPD_04199 and OKBOCJPD_00796 and OKBOCJPD_03877 and OKBOCJPD_03878) or (OKBOCJPD_03057 and OKBOCJPD_03877) or (OKBOCJPD_00796 and OKBOCJPD_03877)

229. 3-Oxo-glutaryl-[ACP] methyl ester synthase (__Ecoli_panGEMs__OGMEACPS)
   hydron + Malonyl-[acyl-carrier protein] + malonyl-CoA methyl ester(4-) → CO2 + coenzyme A(4-) + 3-Oxo-glutaryl-[acyl-carrier protein] methyl ester  (cytosol)
   Genes: OKBOCJPD_02650

230. 3-Oxo-glutaryl-[ACP] methyl ester reductase (__Ecoli_panGEMs__OGMEACPR)
   hydron + NADPH(4-) + 3-Oxo-glutaryl-[acyl-carrier protein] methyl ester → 3-Hydroxyglutaryl-[acyl-carrier protein] methyl ester + NADP(3-)  (cytosol)
   Genes: OKBOCJPD_02648

231. 3-Oxo-glutaryl-[ACP] methyl ester dehydratase (__Ecoli_panGEMs__OGMEACPD)
   3-Hydroxyglutaryl-[acyl-carrier protein] methyl ester → Enoylglutaryl-[acyl-carrier protein] methyl ester + H2O  (cytosol)
   Genes: OKBOCJPD_03546

232. Enoylglutaryl-[ACP] methyl ester reductase (__Ecoli_panGEMs__EGMEACPR)
   Enoylglutaryl-[acyl-carrier protein] methyl ester + hydron + NADPH(4-) → Glutaryl-[acyl-carrier protein] methyl ester + NADP(3-)  (cytosol)
   Genes: OKBOCJPD_02441

233. 3-Oxo-pimeloyl-[ACP] methyl ester synthase (__Ecoli_panGEMs__OPMEACPS)
   Glutaryl-[acyl-carrier protein] methyl ester + hydron + Malonyl-[acyl-carrier protein] → Acyl carrier protein + CO2 + 3-Oxo-pimeloyl-[acyl-carrier protein] methyl ester  (cytosol)
   Genes: OKBOCJPD_01362

234. 3-Oxo-pimeloyl-[ACP] methyl ester reductase (__Ecoli_panGEMs__OPMEACPR)
   hydron + NADPH(4-) + 3-Oxo-pimeloyl-[acyl-carrier protein] methyl ester → 3-Hydroxypimeloyl-[acyl-carrier protein] methyl ester + NADP(3-)  (cytosol)
   Genes: OKBOCJPD_02648

235. 3-Oxo-pimeloyl-[ACP] methyl ester dehydratase (__Ecoli_panGEMs__OPMEACPD)
   3-Hydroxypimeloyl-[acyl-carrier protein] methyl ester → Enoylpimeloyl-[acyl-carrier protein] methyl ester + H2O  (cytosol)
   Genes: OKBOCJPD_03546

236. Enoylpimeloyl-[ACP] methyl ester reductase (__Ecoli_panGEMs__EPMEACPR)
   Enoylpimeloyl-[acyl-carrier protein] methyl ester + hydron + NADPH(4-) → NADP(3-) + Pimeloyl-[acyl-carrier protein] methyl ester  (cytosol)
   Genes: OKBOCJPD_02441

237. Pimeloyl-[ACP] methyl ester esterase (__Ecoli_panGEMs__PMEACPE)
   H2O + Pimeloyl-[acyl-carrier protein] methyl ester → methanol + Pimeloyl-[acyl-carrier protein]  (cytosol)
   Genes: OKBOCJPD_00303

238. 8-amino-7-oxononanoate synthase (__Ecoli_panGEMs__AOXSr2)
   L-alanine + Pimeloyl-[acyl-carrier protein] → (8S)-8-amino-7-oxononanoic acid zwitterion + Acyl carrier protein + CO2  (cytosol)
   Genes: OKBOCJPD_02963

239. 3-hydroxy-2,4-pentadione 5-phosphate thiolase (__Ecoli_panGEMs__PAI2T)
   coenzyme A(4-) + 3-hydroxy-5-phosphonooxypentane-2,4-dione → acetyl-CoA(4-) + glycerone phosphate(2-)  (cytosol)
   Genes: OKBOCJPD_02200

240. DTDP-4-amino-4,6-dideoxy-D-glucose acetyltransferase (__Ecoli_panGEMs__TDPADGAT)
   acetyl-CoA(4-) + DTDP-4-amino-4,6-dideoxy-D-galactose → coenzyme A(4-) + DTDP-4-acetamido-4,6-dideoxy-D-galactose + hydron  (cytosol)
   Genes: OKBOCJPD_04341

241. DTDP-N-4-acetamido-4,6-dideoxy-D-galactose transferase (__Ecoli_panGEMs__AADDGT)
   DTDP-4-acetamido-4,6-dideoxy-D-galactose + beta-D-ManNAcA-(1->4)-alpha-D-GlcNAc-1-diphospho-ditrans,polycis-undecaprenol(3-) → dTDP(3-) + hydron + alpha-D-FucNAc4-(1->4)-beta-D-ManNAcA-(1->4)-D-GlcNAc-undecaprenyl diphosphate(3-)  (cytosol)
   Genes: OKBOCJPD_04338

242. Acyl-(acyl carrier protein):phosphate acyltransferase (C14:1) (__Ecoli_panGEMs__ACPPAT141)
   hydron + phosphate + Cis-tetradec-7-enoyl-[acyl-carrier protein] (n-C14:1) → Acyl carrier protein + Tetradecanoyl-phosphate (n-C14:1)  (cytosol)
   Genes: OKBOCJPD_02647 and OKBOCJPD_02651

243. Acyl-phosphate:glycerol-3-phosphate acyltransferase (C14:1) (__Ecoli_panGEMs__APG3PAT141)
   sn-glycerol 3-phosphate(2-) + Tetradecanoyl-phosphate (n-C14:1) → 1-tetradec-7-enoyl-sn-glycerol 3-phosphate + hydron + phosphate  (cytosol)
   Genes: OKBOCJPD_00658

244. Acyl-(acyl carrier protein):phosphate acyltransferase (C16:1) (__Ecoli_panGEMs__ACPPAT161)
   hydron + Cis-hexadec-9-enoyl-[acyl-carrier protein] (n-C16:1) + phosphate → Acyl carrier protein + Hexadecanoyl-phosphate (n-C16:1)  (cytosol)
   Genes: OKBOCJPD_02647 and OKBOCJPD_02651

245. Acyl-phosphate:glycerol-3-phosphate acyltransferase (C16:1) (__Ecoli_panGEMs__APG3PAT161)
   sn-glycerol 3-phosphate(2-) + Hexadecanoyl-phosphate (n-C16:1) → 1-hexadec-9-enoyl-sn-glycerol 3-phosphate + hydron + phosphate  (cytosol)
   Genes: OKBOCJPD_00658

246. ISC [4Fe-4S] Reduction (__Ecoli_panGEMs__I4FE4SR)
   FADH2(2-) + 2 hydron + IscU with two bound [2Fe-2S] clusters → FAD + IscU with bound [4Fe-4S] cluster  (cytosol)
   Genes: OKBOCJPD_01152

247. ISC [4Fe-4S] Transfer (__Ecoli_panGEMs__I4FE4ST)
   4 hydron + IscU with bound [4Fe-4S] cluster → tetra-mu3-sulfido-tetrairon(2+) + IscU scaffold protein  (cytosol)
   Genes: OKBOCJPD_01152 and OKBOCJPD_01153

248. Iron-sulfur cluster damage (peroxide, spontaneous) (__Ecoli_panGEMs__FESD1s)
   2 tetra-mu3-sulfido-tetrairon(2+) + hydrogen peroxide + 2 hydron → 2 [3Fe-4S] damaged iron-sulfur cluster + 2 iron(3+) + 2 H2O  (cytosol)
   Genes: none (spontaneous)

249. Iron-sulfur cluster repair (__Ecoli_panGEMs__FESR)
   [3Fe-4S] damaged iron-sulfur cluster + iron(2+) → tetra-mu3-sulfido-tetrairon(2+)  (cytosol)
   Genes: OKBOCJPD_03902

250. Iron-sulfur cluster damage (nitrous oxide, spontaneous) (__Ecoli_panGEMs__FESD2s)
   2 tetra-mu3-sulfido-tetrairon(2+) + 2 hydron + 2 nitric oxide → 2 [3Fe-4S] damaged iron-sulfur cluster + 2 iron(3+) + H2O + dinitrogen oxide  (cytosol)
   Genes: none (spontaneous)

251. ISC [2Fe-2S] regeneration (__Ecoli_panGEMs__I2FE2SR)
   [2Fe-1S] desulfurated iron-sulfur cluster + IscS with bound sulfur + IscU scaffold protein → 4 hydron + IscS sulfur acceptor protein + IscU with bound [2Fe-2S] cluster  (cytosol)
   Genes: OKBOCJPD_01152 and OKBOCJPD_01151

252. ISC [2Fe-2S] Transfer (__Ecoli_panGEMs__I2FE2ST)
   4 hydron + IscU with bound [2Fe-2S] cluster → di-mu-sulfido-diiron(2+) + IscU scaffold protein  (cytosol)
   Genes: OKBOCJPD_01152 and OKBOCJPD_01153

253. ISC [2Fe-2S] Synthesis II (__Ecoli_panGEMs__I2FE2SS2)
   FADH2(2-) + 2 iron(2+) + 2 IscS with bound sulfur + IscU with bound [2Fe-2S] cluster → FAD + 6 hydron + 2 IscS sulfur acceptor protein + IscU with two bound [2Fe-2S] clusters  (cytosol)
   Genes: OKBOCJPD_01151 and OKBOCJPD_01152

254. Aminomethyltransferase (THFAT:2)
   (6S)-5-formyltetrahydrofolate(2-) + hydron → H2O + (6R)-5,10-methenyltetrahydrofolate  (cytosol)
   Genes: OKBOCJPD_00780

255. Acyl-(acyl carrier protein):phosphate acyltransferase (C12:0) (__Ecoli_panGEMs__ACPPAT120)
   Dodecanoyl-ACP (n-C12:0ACP) + hydron + phosphate → Acyl carrier protein + Dodecanoly-phosphate (n-C12:0)  (cytosol)
   Genes: OKBOCJPD_02647 and OKBOCJPD_02651

256. Acyl-phosphate:glycerol-3-phosphate acyltransferase (C12:0) (__Ecoli_panGEMs__APG3PAT120)
   Dodecanoly-phosphate (n-C12:0) + sn-glycerol 3-phosphate(2-) → 1-lauroyl-sn-glycerol 3-phosphate(2-) + hydron + phosphate  (cytosol)
   Genes: OKBOCJPD_00658

257. Acyl-(acyl carrier protein):phosphate acyltransferase (C16:0) (__Ecoli_panGEMs__ACPPAT160)
   hydron + Palmitoyl-ACP (n-C16:0ACP) + phosphate → Acyl carrier protein + Hexadecanoyl-phosphate (n-C16:0)  (cytosol)
   Genes: OKBOCJPD_02647 and OKBOCJPD_02651

258. Acylphosphatase (C16:0) (__Ecoli_panGEMs__APH160)
   H2O + Hexadecanoyl-phosphate (n-C16:0) → 2 hydron + hexadecanoate + phosphate  (cytosol)
   Genes: OKBOCJPD_02766

259. Dihydropteridine reductase (__Ecoli_panGEMs__DHPTDNR)
   6,7-Dihydropteridine + 3 hydron + NADPH(4-) → NADP(3-) + 5,6,7,8-tetrahydropteridine  (cytosol)
   Genes: OKBOCJPD_03158

260. Dihydropteridine reductase (NADH) (__Ecoli_panGEMs__DHPTDNRN)
   6,7-Dihydropteridine + 3 hydron + NADH(2-) → NAD(1-) + 5,6,7,8-tetrahydropteridine  (cytosol)
   Genes: OKBOCJPD_03158

261. Thiazole phosphate synthesis (__Ecoli_panGEMs__THZPSN3)
   ATP(4-) + dehydroglycinate + 1-deoxy-D-xylulose 5-phosphate(2-) + hydron + IscS with bound sulfur + NADPH(4-) → 4-methyl-5-(2-phosphonatooxyethyl)thiazole(2-) + adenosine 5'-monophosphate(2-) + CO2 + 2 H2O + IscS sulfur acceptor protein + NADP(3-) + diphosphate(3-)  (cytosol)
   Genes: OKBOCJPD_03294 and OKBOCJPD_04135 and OKBOCJPD_01151 and OKBOCJPD_04132 and OKBOCJPD_04133

262. Octanoate non-lipoylated apo domain ligase (__Ecoli_panGEMs__OCTNLL)
   ATP(4-) + hydron + octanoate → adenosine 5'-monophosphate(2-) + Octanoate (protein bound) + diphosphate(3-)  (cytosol)
   Genes: OKBOCJPD_03732

263. ATP:L-threonyl,HCO3- adenylyltransferase (__Ecoli_panGEMs__R10463)
   ATP(4-) + hydron + Ecoli_panGEMs__h2co3 + L-threonine zwitterion → Ecoli_panGEMs__C20641 + H2O + diphosphate(3-)  (cytosol)
   Genes: OKBOCJPD_00433

264. L-threonylcarbamoyladenylate:adenine37 in tRNA N6-L-threonylcarbamoyltransferase (__Ecoli_panGEMs__R10648)
   Ecoli_panGEMs__C17324 + Ecoli_panGEMs__C20641 → Ecoli_panGEMs__C20751 + adenosine 5'-monophosphate(2-)  (cytosol)
   Genes: OKBOCJPD_00653

265. 2-acyl-glycerophospho-glycerol acyltransferase (n-C16:0) (__Ecoli_panGEMs__2AGPGAT160)
   2-Acyl-sn-glycero-3-phosphoglycerol (n-C16:0) + ATP(4-) + hexadecanoate → adenosine 5'-monophosphate(2-) + Phosphatidylglycerol (dihexadecanoyl, n-C16:0) + diphosphate(3-)  (cytosol)
   Genes: OKBOCJPD_00847

266. Lysophospholipase L2 (acyltransferase, 2-acyl-glycerophosphoglycerol, n-C16:0) (__Ecoli_panGEMs__LPLIPAL2ATG160)
   2-Acyl-sn-glycero-3-phosphoglycerol (n-C16:0) + Phosphatidylglycerol (dihexadecanoyl, n-C16:0) → Acyl phosphatidylglycerol (n-C16:0) + sn-glycero-3-phosphoglycerol(1-)  (cytosol)
   Genes: OKBOCJPD_04304

267. Lysophospholipase L2 (acyltransferase, 2-acyl-glycerophosphoethanolamine, n-C16:0) (__Ecoli_panGEMs__LPLIPAL2ATE160)
   2-hexadecanoyl-sn-glycero-3-phosphoethanolamine zwitterion + Phosphatidylglycerol (dihexadecanoyl, n-C16:0) → Acyl phosphatidylglycerol (n-C16:0) + glycerophosphatidylethanolamine  (cytosol)
   Genes: OKBOCJPD_04304

268. Acyl-phosphate:glycerol-3-phosphate acyltransferase (C16:0) (__Ecoli_panGEMs__APG3PAT160)
   sn-glycerol 3-phosphate(2-) + Hexadecanoyl-phosphate (n-C16:0) → 1-palmitoyl-sn-glycerol 3-phosphate(2-) + hydron + phosphate  (cytosol)
   Genes: OKBOCJPD_00658

269. Acylphosphatase (C12:0) (__Ecoli_panGEMs__APH120)
   Dodecanoly-phosphate (n-C12:0) + H2O → dodecanoate + 2 hydron + phosphate  (cytosol)
   Genes: OKBOCJPD_02766

270. Acylphosphatase (C16:1) (__Ecoli_panGEMs__APH161)
   H2O + Hexadecanoyl-phosphate (n-C16:1) → 2 hydron + palmitoleate + phosphate  (cytosol)
   Genes: OKBOCJPD_02766

271. 2-acyl-glycerophospho-ethanolamine acyltransferase (n-C16:1) (__Ecoli_panGEMs__2AGPEAT161)
   2-Acyl-sn-glycero-3-phosphoethanolamine (n-C16:1) + ATP(4-) + palmitoleate → adenosine 5'-monophosphate(2-) + Phosphatidylethanolamine (dihexadec-9enoyl, n-C16:1) + diphosphate(3-)  (cytosol)
   Genes: OKBOCJPD_00847

272. 2-acyl-glycerophospho-glycerol acyltransferase (n-C16:1) (__Ecoli_panGEMs__2AGPGAT161)
   2-Acyl-sn-glycero-3-phosphoglycerol (n-C16:1) + ATP(4-) + palmitoleate → adenosine 5'-monophosphate(2-) + Phosphatidylglycerol (dihexadec-9-enoyl, n-C16:1) + diphosphate(3-)  (cytosol)
   Genes: OKBOCJPD_00847

273. Lysophospholipase L2 (acyltransferase, 2-acyl-glycerophosphoglycerol, n-C16:1) (__Ecoli_panGEMs__LPLIPAL2ATG161)
   2-Acyl-sn-glycero-3-phosphoglycerol (n-C16:1) + Phosphatidylglycerol (dihexadec-9-enoyl, n-C16:1) → Acyl phosphatidylglycerol (n-C16:1) + sn-glycero-3-phosphoglycerol(1-)  (cytosol)
   Genes: OKBOCJPD_04304

274. Cyclopropane fatty acid synthase (Phosphatidylglycerol, n-C16:0) (__Ecoli_panGEMs__CFAS160G)
   2 (S)-S-adenosyl-L-methionine + Phosphatidylglycerol (dihexadec-9-enoyl, n-C16:1) → 2 S-adenosyl-L-homocysteine zwitterion + Cyclopropane phosphatidylglycerol (dihexadec-9,10-cyclo-anoyl, n-C16:0 cyclo) + 2 hydron  (cytosol)
   Genes: OKBOCJPD_02030

275. Lysophospholipase L2 (acyltransferase, 2-acyl-glycerophosphoethanolamine, n-C16:1) (__Ecoli_panGEMs__LPLIPAL2ATE161)
   2-Acyl-sn-glycero-3-phosphoethanolamine (n-C16:1) + Phosphatidylglycerol (dihexadec-9-enoyl, n-C16:1) → Acyl phosphatidylglycerol (n-C16:1) + glycerophosphatidylethanolamine  (cytosol)
   Genes: OKBOCJPD_04304

276. Acylphosphatase (C14:1) (__Ecoli_panGEMs__APH141)
   H2O + Tetradecanoyl-phosphate (n-C14:1) → 2 hydron + phosphate + myristoleate  (cytosol)
   Genes: OKBOCJPD_02766

277. 2-acyl-glycerophospho-ethanolamine acyltransferase (n-C14:1) (__Ecoli_panGEMs__2AGPEAT141)
   2-Acyl-sn-glycero-3-phosphoethanolamine (n-C14:1) + ATP(4-) + myristoleate → adenosine 5'-monophosphate(2-) + Phosphatidylethanolamine (ditetradec-7-enoyl, n-C14:1) + diphosphate(3-)  (cytosol)
   Genes: OKBOCJPD_00847

278. 2-acyl-glycerophospho-glycerol acyltransferase (n-C14:1) (__Ecoli_panGEMs__2AGPGAT141)
   2-Acyl-sn-glycero-3-phosphoglycerol (n-C14:1) + ATP(4-) + myristoleate → adenosine 5'-monophosphate(2-) + Phosphatidylglycerol (ditetradec-7-enoyl, n-C14:1) + diphosphate(3-)  (cytosol)
   Genes: OKBOCJPD_00847

279. Lysophospholipase L2 (acyltransferase, 2-acyl-glycerophosphoglycerol, n-C14:1) (__Ecoli_panGEMs__LPLIPAL2ATG141)
   2-Acyl-sn-glycero-3-phosphoglycerol (n-C14:1) + Phosphatidylglycerol (ditetradec-7-enoyl, n-C14:1) → Acyl phosphatidylglycerol (n-C14:1) + sn-glycero-3-phosphoglycerol(1-)  (cytosol)
   Genes: OKBOCJPD_04304

280. Lysophospholipase L2 (acyltransferase, 2-acyl-glycerophosphoethanolamine, n-C14:1) (__Ecoli_panGEMs__LPLIPAL2ATE141)
   2-Acyl-sn-glycero-3-phosphoethanolamine (n-C14:1) + Phosphatidylglycerol (ditetradec-7-enoyl, n-C14:1) → Acyl phosphatidylglycerol (n-C14:1) + glycerophosphatidylethanolamine  (cytosol)
   Genes: OKBOCJPD_04304

281. acetyl-CoA:L-phenylalanine N-acetyltransferase (__Ecoli_panGEMs__R00693)
   acetyl-CoA(4-) + L-phenylalanine zwitterion → Ecoli_panGEMs__C03519 + coenzyme A(4-)  (cytosol)
   Genes: OKBOCJPD_00276

282. Rhamanosyl-N-acetylglucosamyl-undecaprenyl diphosphate O-acetyltransferase (LPS O16 antigen biosynthesis) (__Ecoli_panGEMs__O16AT)
   acetyl-CoA(4-) + Rhamanosyl-N-acetylglucosamyl-undecaprenyl diphosphate → O-acetyl-rhamanosyl-N-acetylglucosamyl-undecaprenyl diphosphate + coenzyme A(4-)  (cytosol)
   Genes: GAP

283. Glucosyltransferase I (LPS O16 antigen biosynthesis) (__Ecoli_panGEMs__O16GLCT1)
   O-acetyl-rhamanosyl-N-acetylglucosamyl-undecaprenyl diphosphate + UDP-alpha-D-glucose(2-) → Glucosyl-O-acetyl-rhamanosyl-N-acetylglucosamyl-undecaprenyl diphosphate + hydron + UDP(3-)  (cytosol)
   Genes: GAP

284. Galactofuranosyltransferase (LPS O16 antigen biosynthesis) (__Ecoli_panGEMs__O16GALFT)
   Glucosyl-O-acetyl-rhamanosyl-N-acetylglucosamyl-undecaprenyl diphosphate + UDP-alpha-D-galactofuranose(2-) → Galactofuranosyl-glucosyl-O-acetyl-rhamanosyl-N-acetylglucosamyl-undecaprenyl diphosphate + hydron + UDP(3-)  (cytosol)
   Genes: GAP

285. Glucosyltransferase II (LPS O16 antigen biosynthesis) (__Ecoli_panGEMs__O16GLCT2)
   Galactofuranosyl-glucosyl-O-acetyl-rhamanosyl-N-acetylglucosamyl-undecaprenyl diphosphate + UDP-alpha-D-glucose(2-) → hydron + O16 antigen undecaprenyl diphosphate + UDP(3-)  (cytosol)

286. Poly-?-1,6-N-acetyl-D-glucosamine synthase (__Ecoli_panGEMs__PUACGAMS)
   Poly-?-1,6-N-acetyl-D-glucosamine + UDP(3-) ⇌ UDP-N-acetyl-alpha-D-glucosamine(2-)  (cytosol)
   Genes: GAP

287. Acylphosphatase (C14:0) (__Ecoli_panGEMs__APH140)
   H2O + Tetradecanoyl-phosphate (n-C14:0) → 2 hydron + phosphate + tetradecanoate  (cytosol)
   Genes: OKBOCJPD_02766

288. 2-acyl-glycerophospho-ethanolamine acyltransferase (n-C14:0) (__Ecoli_panGEMs__2AGPEAT140)
   PE(0:0/14:0) + ATP(4-) + tetradecanoate → adenosine 5'-monophosphate(2-) + Phosphatidylethanolamine (ditetradecanoyl, n-C14:0) + diphosphate(3-)  (cytosol)
   Genes: OKBOCJPD_00847

289. 2-acyl-glycerophospho-glycerol acyltransferase (n-C14:0) (__Ecoli_panGEMs__2AGPGAT140)
   2-Acyl-sn-glycero-3-phosphoglycerol (n-C14:0) + ATP(4-) + tetradecanoate → adenosine 5'-monophosphate(2-) + Phosphatidylglycerol (ditetradecanoyl, n-C14:0) + diphosphate(3-)  (cytosol)
   Genes: OKBOCJPD_00847

290. Lysophospholipase L2 (acyltransferase, 2-acyl-glycerophosphoglycerol, n-C14:0) (__Ecoli_panGEMs__LPLIPAL2ATG140)
   2-Acyl-sn-glycero-3-phosphoglycerol (n-C14:0) + Phosphatidylglycerol (ditetradecanoyl, n-C14:0) → Acyl phosphatidylglycerol (n-C14:0) + sn-glycero-3-phosphoglycerol(1-)  (cytosol)
   Genes: OKBOCJPD_04304

291. Lysophospholipase L2 (acyltransferase, 2-acyl-glycerophosphoethanolamine, n-C14:0) (__Ecoli_panGEMs__LPLIPAL2ATE140)
   PE(0:0/14:0) + Phosphatidylglycerol (ditetradecanoyl, n-C14:0) → Acyl phosphatidylglycerol (n-C14:0) + glycerophosphatidylethanolamine  (cytosol)
   Genes: OKBOCJPD_04304

292. SUF Cysteine desulfuration (__Ecoli_panGEMs__SCYSDS)
   L-cysteine zwitterion + SufSE sulfur acceptor complex → L-alanine + SufSE with bound sulfur  (cytosol)
   Genes: OKBOCJPD_02011 and OKBOCJPD_02012

293. Ferrichrome reductase (__Ecoli_panGEMs__FECRMR1)
   FADH2(2-) + 2 Ferrichrome → FAD + 2 iron(2+) + 2 Ferrichrome minus Fe(III) + 2 hydron  (cytosol)

294. Aerobactin reductase (__Ecoli_panGEMs__ARBTNR1)
   2 Aerobactin + FADH2(2-) → 2 aerobactinate(3-) + FAD + 2 iron(2+) + 2 hydron  (cytosol)

295. Ferroxamine reductase (__Ecoli_panGEMs__FEOXAMR1)
   FADH2(2-) + 2 Generic ferrioxamine-Fe-III → FAD + 2 iron(2+) + 2 Ferroxamine minus Fe(3) + 2 hydron  (cytosol)
   Genes: OKBOCJPD_03755

296. Fe(III)hydroxamate reductase (__Ecoli_panGEMs__FE3HOXR1)
   FADH2(2-) + 2 Fe(III)hydroxamate → FAD + 2 iron(2+) + 2 Fe(III)hydoxamate, unloaded + 2 hydron  (cytosol)

297. Coprogen(Fe(III)) reductase (__Ecoli_panGEMs__CPGNR1)
   2 Coprogen + FADH2(2-) → 2 Coprogen unloaded (no Fe(III)) + FAD + 2 iron(2+) + 2 hydron  (cytosol)

298. Acyl-CoA dehydrogenase (hexadecanoyl-CoA) (__Ecoli_panGEMs__ACOAD7f)
   FAD + palmitoyl-CoA(4-) ⇌ FADH2(2-) + (E)-hexadec-2-enoyl-CoA(4-)  (cytosol)
   Genes: OKBOCJPD_03481

299. Acyl-CoA dehydrogenase (octadecanoyl-CoA) (__Ecoli_panGEMs__ACOAD8f)
   FAD + stearoyl-CoA(4-) ⇌ FADH2(2-) + trans-2-octadecenoyl-CoA(4-)  (cytosol)
   Genes: OKBOCJPD_03481

300. Acyl-CoA dehydrogenase (dodecanoyl-CoA) (__Ecoli_panGEMs__ACOAD5f)
   lauroyl-CoA(4-) + FAD ⇌ trans-dodec-2-enoyl-CoA(4-) + FADH2(2-)  (cytosol)
   Genes: OKBOCJPD_03481

301. Acyl-CoA dehydrogenase (octanoyl-CoA) (__Ecoli_panGEMs__ACOAD3f)
   FAD + octanoyl-CoA(4-) ⇌ FADH2(2-) + trans-oct-2-enoyl-CoA(4-)  (cytosol)
   Genes: OKBOCJPD_03481

302. Acyl-CoA dehydrogenase (hexanoyl-CoA) (__Ecoli_panGEMs__ACOAD2f)
   FAD + hexanoyl-CoA(4-) ⇌ FADH2(2-) + trans-hex-2-enoyl-CoA(4-)  (cytosol)
   Genes: OKBOCJPD_03481

303. Acyl-CoA dehydrogenase (decanoyl-CoA) (__Ecoli_panGEMs__ACOAD4f)
   decanoyl-CoA(4-) + FAD ⇌ trans-dec-2-enoyl-CoA(4-) + FADH2(2-)  (cytosol)
   Genes: OKBOCJPD_03481

304. Acyl-CoA dehydrogenase (tetradecanoyl-CoA) (__Ecoli_panGEMs__ACOAD6f)
   FAD + myristoyl-CoA(4-) ⇌ FADH2(2-) + trans-tetradec-2-enoyl-CoA(4-)  (cytosol)
   Genes: OKBOCJPD_03481

305. Acyl-CoA dehydrogenase (butanoyl-CoA) (__Ecoli_panGEMs__ACOAD1fr)
   crotonoyl-CoA(4-) + FADH2(2-) → butyryl-CoA(4-) + FAD  (cytosol)
   Genes: OKBOCJPD_01996

306. Acyl-CoA dehydrogenase (butanoyl-CoA) (__Ecoli_panGEMs__ACOAD1fr:2)
   butyryl-CoA(4-) + FAD → crotonoyl-CoA(4-) + FADH2(2-)  (cytosol)
   Genes: OKBOCJPD_03481

307. Acylphosphatase (C18:0) (__Ecoli_panGEMs__APH180)
   H2O + Octadecanoyl-phosphate (n-C18:0) → 2 hydron + octadecanoate + phosphate  (cytosol)
   Genes: OKBOCJPD_02766

308. 2-acyl-glycerophospho-glycerol acyltransferase (n-C18:0) (__Ecoli_panGEMs__2AGPGAT180)
   2-Acyl-sn-glycero-3-phosphoglycerol (n-C18:0) + ATP(4-) + octadecanoate → adenosine 5'-monophosphate(2-) + Phosphatidylglycerol (dioctadecanoyl, n-C18:0) + diphosphate(3-)  (cytosol)
   Genes: OKBOCJPD_00847

309. Phosphatidylglycerol synthase (n-C14:1) (__Ecoli_panGEMs__PGSA141)
   CDP-1,2-ditetradec-7-enoylglycerol + sn-glycerol 3-phosphate(2-) → cytidine 5'-monophosphate(2-) + hydron + Phosphatidylglycerophosphate (ditetradec-7-enoyl, n-C14:1)  (cytosol)
   Genes: OKBOCJPD_01781

310. Phosphatidylglycerol phosphate phosphatase (n-C14:1) (__Ecoli_panGEMs__PGPP141)
   H2O + Phosphatidylglycerophosphate (ditetradec-7-enoyl, n-C14:1) → Phosphatidylglycerol (ditetradec-7-enoyl, n-C14:1) + phosphate  (cytosol)
   Genes: OKBOCJPD_03299 or OKBOCJPD_02452

311. Phosphatidylserine syntase (n-C14:1) (__Ecoli_panGEMs__PSSA141)
   CDP-1,2-ditetradec-7-enoylglycerol + L-serine → cytidine 5'-monophosphate(2-) + hydron + Phosphatidylserine (ditetradec-7-enoyl, n-C14:1)  (cytosol)
   Genes: OKBOCJPD_01096

312. Phosphatidylserine syntase (n-C18:0) (__Ecoli_panGEMs__PSSA180)
   CDP-1,2-dioctadecanoylglycerol + L-serine → cytidine 5'-monophosphate(2-) + hydron + Phosphatidylserine (dioctadecanoyl, n-C18:0)  (cytosol)
   Genes: OKBOCJPD_01096

313. CDP-Diacylglycerol pyrophostatase (n-C18:0) (__Ecoli_panGEMs__CDAPPA180)
   CDP-1,2-dioctadecanoylglycerol + H2O → cytidine 5'-monophosphate(2-) + 2 hydron + 1,2-dioctadecanoyl-sn-glycerol 3-phosphate  (cytosol)
   Genes: OKBOCJPD_04205

314. Phosphatidate phosphatase (n-C18:0) (__Ecoli_panGEMs__PAPA180)
   H2O + 1,2-dioctadecanoyl-sn-glycerol 3-phosphate → 1,2-dioctadecanoyl-sn-glycerol + phosphate  (cytosol)
   Genes: OKBOCJPD_02452

315. Diacylglycerol kinase (n-C18:0) (__Ecoli_panGEMs__DAGK180)
   1,2-dioctadecanoyl-sn-glycerol + ATP(4-) → ADP(3-) + hydron + 1,2-dioctadecanoyl-sn-glycerol 3-phosphate  (cytosol)
   Genes: OKBOCJPD_04079

316. CDP-Diacylglycerol pyrophostatase (n-C14:0) (__Ecoli_panGEMs__CDAPPA140)
   CDP-1,2-ditetradecanoylglycerol + H2O → cytidine 5'-monophosphate(2-) + 2 hydron + 1,2-dimyrsitoylphosphatidate(2-)  (cytosol)
   Genes: OKBOCJPD_04205

317. Phosphatidylglycerol synthase (n-C14:0) (__Ecoli_panGEMs__PGSA140)
   CDP-1,2-ditetradecanoylglycerol + sn-glycerol 3-phosphate(2-) → cytidine 5'-monophosphate(2-) + hydron + Phosphatidylglycerophosphate (ditetradecanoyl, n-C14:0)  (cytosol)
   Genes: OKBOCJPD_01781

318. Phosphatidylglycerol phosphate phosphatase (n-C14:0) (__Ecoli_panGEMs__PGPP140)
   H2O + Phosphatidylglycerophosphate (ditetradecanoyl, n-C14:0) → Phosphatidylglycerol (ditetradecanoyl, n-C14:0) + phosphate  (cytosol)
   Genes: OKBOCJPD_03299 or OKBOCJPD_02452

319. Lipid A disaccaride synthase (__Ecoli_panGEMs__LPADSS)
   lipid X(2-) + UDP-2,3-bis(3-hydroxytetradecanoyl)glucosamine → hydron + 2,3,2',3'-tetrakis(3-hydroxytetradecanoyl)-alpha-D-glucosaminyl-1,6-beta-D-glucosamine 1-phosphate(2-) + UDP(3-)  (cytosol)
   Genes: OKBOCJPD_03544

320. 3-hydroxyacyl-[acyl-carrier-protein] dehydratase (n-C14:0) (__Ecoli_panGEMs__3HAD140)
   (R)-3-Hydroxytetradecanoyl-[acyl-carrier protein] → H2O + Trans-Tetradec-2-enoyl-[acyl-carrier protein]  (cytosol)
   Genes: OKBOCJPD_02781 or OKBOCJPD_03546

321. Phosphatidylglycerol synthase (n-C18:1) (__Ecoli_panGEMs__PGSA181)
   CDP-1,2-dioctadec-11-enoylglycerol + sn-glycerol 3-phosphate(2-) → cytidine 5'-monophosphate(2-) + hydron + Phosphatidylglycerophosphate (dioctadec-11-enoyl, n-C18:1)  (cytosol)
   Genes: OKBOCJPD_01781

322. Phosphatidylglycerol phosphate phosphatase (n-C18:1) (__Ecoli_panGEMs__PGPP181)
   H2O + Phosphatidylglycerophosphate (dioctadec-11-enoyl, n-C18:1) → Phosphatidylglycerol (dioctadec-11-enoyl, n-C18:1) + phosphate  (cytosol)
   Genes: OKBOCJPD_02452 or OKBOCJPD_03299

323. Lysophospholipase L2 (acyltransferase, 2-acyl-glycerophosphoglycerol, n-C18:1) (__Ecoli_panGEMs__LPLIPAL2ATG181)
   2-Acyl-sn-glycero-3-phosphoglycerol (n-C18:1) + Phosphatidylglycerol (dioctadec-11-enoyl, n-C18:1) → Acyl phosphatidylglycerol (n-C18:1) + sn-glycero-3-phosphoglycerol(1-)  (cytosol)
   Genes: OKBOCJPD_04304

324. Lysophospholipase L2 (acyltransferase, 2-acyl-glycerophosphoethanolamine, n-C18:1) (__Ecoli_panGEMs__LPLIPAL2ATE181)
   2-Acyl-sn-glycero-3-phosphoethanolamine (n-C18:1) + Phosphatidylglycerol (dioctadec-11-enoyl, n-C18:1) → Acyl phosphatidylglycerol (n-C18:1) + glycerophosphatidylethanolamine  (cytosol)
   Genes: OKBOCJPD_04304

325. Cyclopropane fatty acid synthase (Phosphatidylglycerol, n-C18:0) (__Ecoli_panGEMs__CFAS180G)
   2 (S)-S-adenosyl-L-methionine + Phosphatidylglycerol (dioctadec-11-enoyl, n-C18:1) → 2 S-adenosyl-L-homocysteine zwitterion + Cyclopropane phosphatidylglycerol (dioctadec-11,12-cyclo-anoyl, n-C18:0 cyclo) + 2 hydron  (cytosol)
   Genes: OKBOCJPD_02030

326. Phosphatidylserine syntase (n-C18:1) (__Ecoli_panGEMs__PSSA181)
   CDP-1,2-dioctadec-11-enoylglycerol + L-serine → cytidine 5'-monophosphate(2-) + hydron + Phosphatidylserine (dioctadec-11-enoyl, n-C18:1)  (cytosol)
   Genes: OKBOCJPD_01096

327. Ribonucleoside-diphosphate reductase (GDP) (glutaredoxin) (__Ecoli_panGEMs__RNDR2b)
   GDP(3-) + Glutaredoxin (reduced) → dGDP(3-) + Glutaredoxin (oxidized) + H2O  (cytosol)
   Genes: (OKBOCJPD_02888 and OKBOCJPD_01018 and OKBOCJPD_01017) or (OKBOCJPD_01018 and OKBOCJPD_01017 and OKBOCJPD_02678) or (OKBOCJPD_01018 and OKBOCJPD_01017 and OKBOCJPD_02038) or (OKBOCJPD_01018 and OKBOCJPD_01017 and OKBOCJPD_00098)

328. Phosphatidylserine syntase (n-C16:1) (__Ecoli_panGEMs__PSSA161)
   CDP-1,2-dihexadec-9-enoylglycerol + L-serine → cytidine 5'-monophosphate(2-) + hydron + Phosphatidylserine (dihexadec-9-enoyl, n-C16:1)  (cytosol)
   Genes: OKBOCJPD_01096

329. Phosphatidylglycerol synthase (n-C16:1) (__Ecoli_panGEMs__PGSA161)
   CDP-1,2-dihexadec-9-enoylglycerol + sn-glycerol 3-phosphate(2-) → cytidine 5'-monophosphate(2-) + hydron + Phosphatidylglycerophosphate (dihexadec-9-enoyl, n-C16:1)  (cytosol)
   Genes: OKBOCJPD_01781

330. Phosphatidylglycerol phosphate phosphatase (n-C16:1) (__Ecoli_panGEMs__PGPP161)
   H2O + Phosphatidylglycerophosphate (dihexadec-9-enoyl, n-C16:1) → Phosphatidylglycerol (dihexadec-9-enoyl, n-C16:1) + phosphate  (cytosol)
   Genes: OKBOCJPD_03299 or OKBOCJPD_02452

331. FMNH2-dependent monooxygenase (butanesulfonate) (__Ecoli_panGEMs__FDMO4)
   butane-1-sulfonate + FMNH2(2-) + dioxygen → butanal + FMN + H2O + hydron + sulfite  (cytosol)
   Genes: OKBOCJPD_02800

332. Fe(III)hydroxamate reductase (__Ecoli_panGEMs__FE3HOXR2)
   2 Fe(III)hydroxamate + FMNH2(2-) → 2 iron(2+) + 2 Fe(III)hydoxamate, unloaded + FMN + 2 hydron  (cytosol)

333. FMNH2-dependent monooxygenase (sulfoacetate) (__Ecoli_panGEMs__FDMO6)
   FMNH2(2-) + dioxygen + sulfonatoacetate → FMN + glyoxylate + H2O + hydron + sulfite  (cytosol)
   Genes: OKBOCJPD_02800

334. Ferrichrome reductase (__Ecoli_panGEMs__FECRMR2)
   2 Ferrichrome + FMNH2(2-) → 2 iron(2+) + 2 Ferrichrome minus Fe(III) + FMN + 2 hydron  (cytosol)

335. Aerobactin reductase (__Ecoli_panGEMs__ARBTNR2)
   2 Aerobactin + FMNH2(2-) → 2 aerobactinate(3-) + 2 iron(2+) + FMN + 2 hydron  (cytosol)

336. Ferroxamine reductase (__Ecoli_panGEMs__FEOXAMR2)
   2 Generic ferrioxamine-Fe-III + FMNH2(2-) → 2 iron(2+) + 2 Ferroxamine minus Fe(3) + FMN + 2 hydron  (cytosol)
   Genes: OKBOCJPD_03755

337. Fe-enterobactin reduction (Fe(III)-unloading) (__Ecoli_panGEMs__FEENTERR2)
   2 Fe-enterobactin + FMNH2(2-) → 2 enterobactin + 2 iron(2+) + FMN + 2 hydron  (cytosol)

338. FMNH2-dependent monooxygenase (methanesulfonate) (__Ecoli_panGEMs__FDMO2)
   FMNH2(2-) + methanesulfonate + dioxygen → formaldehyde + FMN + H2O + hydron + sulfite  (cytosol)
   Genes: OKBOCJPD_02800

339. Coprogen(Fe(III)) reductase (__Ecoli_panGEMs__CPGNR2)
   2 Coprogen + FMNH2(2-) → 2 Coprogen unloaded (no Fe(III)) + 2 iron(2+) + FMN + 2 hydron  (cytosol)

340. Dihydroneopterin aldolase reversible (__Ecoli_panGEMs__DHNPA2r)
   Dihydroneopterin ⇌ 2-amino-6-(hydroxymethyl)-7,8-dihydropteridin-4-ol + (Z)-1,2-ethenediol  (cytosol)
   Genes: OKBOCJPD_00659

341. CDP-Diacylglycerol pyrophostatase (n-C12:0) (__Ecoli_panGEMs__CDAPPA120)
   CDP-1,2-didodecanoylglycerol + H2O → cytidine 5'-monophosphate(2-) + 2 hydron + 1,2-didodecanoyl-sn-glycerol 3-phosphate  (cytosol)
   Genes: OKBOCJPD_04205

342. Phosphatidylserine syntase (n-C12:0) (__Ecoli_panGEMs__PSSA120)
   CDP-1,2-didodecanoylglycerol + L-serine → cytidine 5'-monophosphate(2-) + hydron + Phosphatidylserine (didodecanoyl, n-C12:0)  (cytosol)
   Genes: OKBOCJPD_01096

343. Acyl-phosphate:glycerol-3-phosphate acyltransferase (C18:1) (__Ecoli_panGEMs__APG3PAT181)
   sn-glycerol 3-phosphate(2-) + Octadecanoyl-phosphate (n-C18:1) → 1-octadec-11-enoyl-sn-glycerol 3-phosphate + hydron + phosphate  (cytosol)
   Genes: OKBOCJPD_00658

344. Acylphosphatase (C18:1) (__Ecoli_panGEMs__APH181)
   H2O + Octadecanoyl-phosphate (n-C18:1) → 2 hydron + oleate + phosphate  (cytosol)
   Genes: OKBOCJPD_02766

345. 2-acyl-glycerophospho-glycerol acyltransferase (n-C18:1) (__Ecoli_panGEMs__2AGPGAT181)
   2-Acyl-sn-glycero-3-phosphoglycerol (n-C18:1) + ATP(4-) + oleate → adenosine 5'-monophosphate(2-) + Phosphatidylglycerol (dioctadec-11-enoyl, n-C18:1) + diphosphate(3-)  (cytosol)
   Genes: OKBOCJPD_00847

346. 2-acyl-glycerophospho-ethanolamine acyltransferase (n-C18:1) (__Ecoli_panGEMs__2AGPEAT181)
   2-Acyl-sn-glycero-3-phosphoethanolamine (n-C18:1) + ATP(4-) + oleate → adenosine 5'-monophosphate(2-) + Phosphatidylethanolamine (dioctadec-11-enoyl, n-C18:1) + diphosphate(3-)  (cytosol)
   Genes: OKBOCJPD_00847

347. L-methionine-S-oxide reductase (__Ecoli_panGEMs__METSOXR1)
   L-methionine (S)-S-oxide + Reduced thioredoxin → H2O + L-methionine + Oxidized thioredoxin  (cytosol)
   Genes: (OKBOCJPD_01099 and OKBOCJPD_03892) or (OKBOCJPD_04349 and OKBOCJPD_03892) or (OKBOCJPD_00161 and OKBOCJPD_01099) or (OKBOCJPD_00161 and OKBOCJPD_04349)

348. L-methionine-R-sulfoxide reductase (__Ecoli_panGEMs__METSOXR2)
   L-methionine (R)-S-oxide + Reduced thioredoxin → H2O + L-methionine + Oxidized thioredoxin  (cytosol)
   Genes: (OKBOCJPD_01099 and OKBOCJPD_01913) or (OKBOCJPD_04349 and OKBOCJPD_01913) or (OKBOCJPD_01860 and OKBOCJPD_04349) or (OKBOCJPD_01860 and OKBOCJPD_01099)

349. Ribonucleoside-diphosphate reductase (GDP) (__Ecoli_panGEMs__RNDR2)
   GDP(3-) + Reduced thioredoxin → dGDP(3-) + H2O + Oxidized thioredoxin  (cytosol)
   Genes: (OKBOCJPD_04349 and OKBOCJPD_01451 and OKBOCJPD_01450) or (OKBOCJPD_01099 and OKBOCJPD_01451 and OKBOCJPD_01450)